Path2Models BMID000000140813: Propanoate metabolism
Organism: Thermotoga thermarum DSM 5069
8 reactions and 13 genes.
The model assigns no subsystems; reactions are grouped by the KEGG pathway of their KEGG reaction, so a group may be only a fragment of its pathway. Arrows are two-way because the pipeline did not curate directions.

- CoA + acetoacetyl-CoA(4-) <-> 2 acetyl-CoA(4-) in the intracellular. Acetyl-CoA:acetyl-CoA C-acetyltransferase (EC 2.3.1.16, 2.3.1.9), encoded by Theth_1248. KEGG R00238.
- succinyl-CoA(5-) <-> (R)-methylmalonyl-CoA(5-) in the intracellular. (R)-Methylmalonyl-CoA CoA-carbonylmutase (EC 5.4.99.2), encoded by Theth_0911 or Theth_0912. KEGG R00833.
- (R)-methylmalonyl-CoA(5-) <-> (S)-methylmalonyl-CoA(5-) in the intracellular. Methylmalonyl-CoA epimerase (EC 5.1.99.1), encoded by Theth_0298. KEGG R02765.
- methylglyoxal + phosphate <-> glycerone phosphate in the intracellular. glycerone-phosphate phosphate-lyase (methylglyoxal-forming) (EC 4.2.3.3), encoded by Theth_0417 or MetaCyc_GHXV_430_MONOMER. KEGG R01016.
- ATP + propionate <-> propanoyl phosphate + ADP in the intracellular. ATP:propanoate phosphotransferase (EC 2.7.2.1, 2.7.2.15), encoded by Theth_1274. KEGG R01353.
- CoA + propanoyl phosphate <-> propionyl-CoA(4-) + phosphate in the intracellular. propanoyl-CoA:phosphate propanoyltransferase (EC 2.3.1.8, 2.3.1.n10), encoded by Theth_1209. KEGG R00921.
- 2 H(+) + CO(2) + 2 reduced ferredoxin + propionyl-CoA(4-) <-> CoA + 2-oxobutanoate + 2 oxidized ferredoxin in the intracellular. 2-oxobutanoate:ferredoxin 2-oxidoreductase (CoA-propanoylating) (EC 1.2.7.1, 1.2.7.2), encoded by Theth_1824 or Theth_1825 or Theth_1826 or Theth_1827. KEGG R01199.
- H(+) + NADH(2-) + 2-oxobutanoate <-> 2-hydroxybutyrate + NAD(+) in the intracellular. 2-Hydroxybutyrate:NAD+ oxidoreductase (EC 1.1.1.27), encoded by Theth_1515. KEGG R01000.